A KEGG organism pathway
Organism: Alteromonas mediterranea DE1 (Prokaryotes > Bacteria > other Gammaproteobacteria > Alteromonas)
Derived from the reference map by orthology, which does not show that the pathway is active here.

Reaction sequence 1:
(1) beta-D-Glucose 6-phosphate => D-Glucono-1,5-lactone 6-phosphate. beta-D-Glucose 6-phosphate + NADP+ <=> D-Glucono-1,5-lactone 6-phosphate + NADPH + H+ (R02736, EC 1.1.1.363, 1.1.1.49). Catalysed by glucose-6-phosphate 1-dehydrogenase: amad1_12170, amad1_12245, amad1_20330. Alternatively: beta-D-Glucose 6-phosphate + NAD+ <=> D-Glucono-1,5-lactone 6-phosphate + NADH + H+ (R10907, EC 1.1.1.363). Catalysed by glucose-6-phosphate 1-dehydrogenase: amad1_12170, amad1_12245, amad1_20330.
(2) D-Glucono-1,5-lactone 6-phosphate => 6-Phospho-D-gluconate. D-Glucono-1,5-lactone 6-phosphate + H2O <=> 6-Phospho-D-gluconate (R02035, EC 3.1.1.31). Catalysed by 6-phosphogluconolactonase: amad1_12165, amad1_12240, amad1_20325.
(3) 6-Phospho-D-gluconate => D-Ribulose 5-phosphate. 6-Phospho-D-gluconate + NADP+ <=> D-Ribulose 5-phosphate + CO2 + NADPH + H+ (R01528, EC 1.1.1.44). Catalysed by 6-phosphogluconate dehydrogenase: amad1_12120. Alternatively: 6-Phospho-D-gluconate + NAD+ <=> D-Ribulose 5-phosphate + CO2 + NADH + H+ (R10221, EC 1.1.1.343). Catalysed by 6-phosphogluconate dehydrogenase: amad1_12120.
(4) D-Ribulose 5-phosphate <=> D-Xylulose 5-phosphate (R01529, EC 5.1.3.1). Catalysed by ribulose-phosphate 3-epimerase: amad1_02265.
(5) From the product of step 3: D-Ribulose 5-phosphate <=> D-Ribose 5-phosphate. D-Ribose 5-phosphate <=> D-Ribulose 5-phosphate (R01056, EC 5.3.1.6). Catalysed by ribose 5-phosphate isomerase A: amad1_14920.
(6) D-Ribose 5-phosphate + D-Xylulose 5-phosphate <=> Sedoheptulose 7-phosphate + D-Glyceraldehyde 3-phosphate. Sedoheptulose 7-phosphate + D-Glyceraldehyde 3-phosphate <=> D-Ribose 5-phosphate + D-Xylulose 5-phosphate (R01641, EC 2.2.1.1). Catalysed by transketolase: amad1_04065, amad1_19765.
(7) Sedoheptulose 7-phosphate + D-Glyceraldehyde 3-phosphate <=> D-Erythrose 4-phosphate + D-Fructose 6-phosphate (R08575, EC 2.2.1.2). Catalysed by transaldolase: amad1_15390, amad1_19780.
(8) D-Erythrose 4-phosphate + D-Xylulose 5-phosphate <=> D-Fructose 6-phosphate + D-Glyceraldehyde 3-phosphate. D-Fructose 6-phosphate + D-Glyceraldehyde 3-phosphate <=> D-Erythrose 4-phosphate + D-Xylulose 5-phosphate (R01067, EC 2.2.1.1). Catalysed by transketolase: amad1_04065, amad1_19765.
(9) D-Fructose 6-phosphate <=> alpha-D-Glucose 6-phosphate. alpha-D-Glucose 6-phosphate <=> D-Fructose 6-phosphate (R13199, EC 5.3.1.9). Catalysed by glucose-6-phosphate isomerase: pgi (amad1_15395).
(10) alpha-D-Glucose 6-phosphate <=> beta-D-Glucose 6-phosphate (R02739, EC 5.3.1.9). Catalysed by glucose-6-phosphate isomerase: pgi.

Reaction sequence 2:
(1) alpha-D-Glucose => alpha-D-Glucose 6-phosphate. ATP + alpha-D-Glucose <=> ADP + alpha-D-Glucose 6-phosphate (R01786, EC 2.7.1.2). Catalysed by glucokinase: amad1_12155, amad1_12230, amad1_20315.
(2) alpha-D-Glucose 6-phosphate <=> D-Fructose 6-phosphate. Reaction R13199 (pgi), as in step 9 of reaction sequence 1.
(3) D-Fructose 6-phosphate => D-Fructose 1,6-bisphosphate. ATP + D-Fructose 6-phosphate <=> ADP + D-Fructose 1,6-bisphosphate (R00756, EC 2.7.1.11). Catalysed by 6-phosphofructokinase 1: amad1_10520.
(4) D-Fructose 1,6-bisphosphate <=> Glycerone phosphate + D-Glyceraldehyde 3-phosphate (R01068, EC 4.1.2.13). Catalysed by fructose-bisphosphate aldolase, class I: amad1_04080.
(5) Glycerone phosphate <=> D-Glyceraldehyde 3-phosphate. D-Glyceraldehyde 3-phosphate <=> Glycerone phosphate (R01015, EC 5.3.1.1). Catalysed by triosephosphate isomerase (TIM): amad1_09845.
(6) D-Glyceraldehyde 3-phosphate <=> 3-Phospho-D-glyceroyl phosphate. D-Glyceraldehyde 3-phosphate + Orthophosphate + NAD+ <=> 3-Phospho-D-glyceroyl phosphate + NADH + H+ (R01061, EC 1.2.1.12). Catalysed by glyceraldehyde 3-phosphate dehydrogenase (phosphorylating): amad1_12105, amad1_12140.
(7) 3-Phospho-D-glyceroyl phosphate <=> 3-Phospho-D-glycerate. ATP + 3-Phospho-D-glycerate <=> ADP + 3-Phospho-D-glyceroyl phosphate (R01512, EC 2.7.2.3). Catalysed by phosphoglycerate kinase: pgk (amad1_04075).
(8) 3-Phospho-D-glycerate <=> 2-Phospho-D-glycerate. 2-Phospho-D-glycerate <=> 3-Phospho-D-glycerate (R01518, EC 5.4.2.11). Catalysed by 2,3-bisphosphoglycerate-dependent phosphoglycerate mutase: amad1_01980.
(9) 2-Phospho-D-glycerate <=> Phosphoenolpyruvate. 2-Phospho-D-glycerate <=> Phosphoenolpyruvate + H2O (R00658, EC 4.2.1.11). Catalysed by enolase 1/2/3: amad1_04580.
(10) Phosphoenolpyruvate => Pyruvate. ATP + Pyruvate <=> ADP + Phosphoenolpyruvate (R00200, EC 2.7.1.40). Catalysed by pyruvate kinase: amad1_12180, amad1_12255, amad1_20340.

Reaction sequence 3:
(1) Acetyl-CoA + Oxaloacetate <=> Citrate. Citrate + CoA <=> Acetyl-CoA + H2O + Oxaloacetate (R00351, EC 2.3.3.1, 2.3.3.5). Catalysed by citrate synthase: amad1_10275; 2-methylcitrate synthase: amad1_15635.
(2) Citrate => Isocitrate. Citrate <=> cis-Aconitate + H2O (R01325, EC 4.2.1.3). Catalysed by aconitate hydratase: amad1_01990; aconitate hydratase 2 / 2-methylisocitrate dehydratase: amad1_03635, amad1_03655. Then: Isocitrate <=> cis-Aconitate + H2O (R01900, EC 4.2.1.3). Catalysed by aconitate hydratase: amad1_01990; aconitate hydratase 2 / 2-methylisocitrate dehydratase: amad1_03635, amad1_03655. Alternatively: Citrate <=> Isocitrate (R01324, EC 4.2.1.3). Catalysed by aconitate hydratase: amad1_01990; aconitate hydratase 2 / 2-methylisocitrate dehydratase: amad1_03635, amad1_03655.
(3) Isocitrate => 2-Oxoglutarate. Isocitrate + NADP+ <=> Oxalosuccinate + NADPH + H+ (R01899, EC 1.1.1.42). Catalysed by isocitrate dehydrogenase: amad1_09645. Then: Oxalosuccinate <=> 2-Oxoglutarate + CO2 (R00268, EC 1.1.1.42). Catalysed by isocitrate dehydrogenase: amad1_09645. Alternatively: Isocitrate + NADP+ <=> 2-Oxoglutarate + CO2 + NADPH + H+ (R00267, EC 1.1.1.42). Catalysed by isocitrate dehydrogenase: amad1_09645. Alternatively: Isocitrate + NAD+ <=> 2-Oxoglutarate + CO2 + NADH + H+ (R00709, EC 1.1.1.41). Catalysed by isocitrate dehydrogenase (NAD+): amad1_04740.
(4) 2-Oxoglutarate + Enzyme N6-(lipoyl)lysine => [Dihydrolipoyllysine-residue succinyltransferase] S-succinyldihydrolipoyllysine. 2-Oxoglutarate + Thiamin diphosphate <=> 3-Carboxy-1-hydroxypropyl-ThPP + CO2 (R00621, EC 1.2.4.2). Catalysed by 2-oxoglutarate dehydrogenase E1 component: sucA (amad1_10300). Then: 3-Carboxy-1-hydroxypropyl-ThPP + Enzyme N6-(lipoyl)lysine <=> [Dihydrolipoyllysine-residue succinyltransferase] S-succinyldihydrolipoyllysine + Thiamin diphosphate (R03316, EC 1.2.4.2). Catalysed by 2-oxoglutarate dehydrogenase E1 component: sucA. Alternatively: 2-Oxoglutarate + Enzyme N6-(lipoyl)lysine <=> [Dihydrolipoyllysine-residue succinyltransferase] S-succinyldihydrolipoyllysine + CO2 (R01700, EC 1.2.4.2). Catalysed by 2-oxoglutarate dehydrogenase E1 component: sucA.
(5) [Dihydrolipoyllysine-residue succinyltransferase] S-succinyldihydrolipoyllysine => Succinyl-CoA + Enzyme N6-(dihydrolipoyl)lysine. Succinyl-CoA + Enzyme N6-(dihydrolipoyl)lysine <=> CoA + [Dihydrolipoyllysine-residue succinyltransferase] S-succinyldihydrolipoyllysine (R02570, EC 2.3.1.61). Catalysed by 2-oxoglutarate dehydrogenase E2 component (dihydrolipoamide succinyltransferase): amad1_10305.
(6) Enzyme N6-(dihydrolipoyl)lysine => Enzyme N6-(lipoyl)lysine. Enzyme N6-(dihydrolipoyl)lysine + NAD+ <=> Enzyme N6-(lipoyl)lysine + NADH + H+ (R07618, EC 1.8.1.4). Catalysed by dihydrolipoyl dehydrogenase: amad1_05980, amad1_14980.
(7) Succinyl-CoA <=> Succinate. ATP + Succinate + CoA <=> ADP + Orthophosphate + Succinyl-CoA (R00405, EC 6.2.1.5). Catalysed by succinyl-CoA synthetase alpha subunit: amad1_10315; succinyl-CoA synthetase beta subunit: amad1_10310.
(8) Succinate <=> Fumarate. Quinone + Succinate <=> Hydroquinone + Fumarate (R02164, EC 1.3.5.1). Catalysed by succinate dehydrogenase flavoprotein subunit: sdhA (amad1_10290); succinate dehydrogenase iron-sulfur subunit: amad1_10295; succinate dehydrogenase cytochrome b subunit: amad1_10280; succinate dehydrogenase membrane anchor subunit: amad1_10285.
(9) Fumarate <=> (S)-Malate. (S)-Malate <=> Fumarate + H2O (R01082, EC 4.2.1.2). Catalysed by fumarate hydratase, class I: amad1_10620; fumarate hydratase, class II: amad1_15855.
(10) (S)-Malate <=> Oxaloacetate. (S)-Malate + NAD+ <=> Oxaloacetate + NADH + H+ (R00342, EC 1.1.1.37). Catalysed by malate dehydrogenase: amad1_17410.

Reaction sequence 4:
(1) Oxaloacetate + Propanoyl-CoA <=> 2-Methylcitrate. 2-Methylcitrate + CoA <=> Propanoyl-CoA + Oxaloacetate + H2O (R00931, EC 2.3.3.5). Catalysed by 2-methylcitrate synthase: amad1_15635.
(2) 2-Methylcitrate => 2-Methyl-trans-aconitate. 2-Methylcitrate <=> 2-Methyl-trans-aconitate + H2O (R11263, EC 4.2.1.117). Catalysed by 2-methylcitrate dehydratase (2-methyl-trans-aconitate forming): amad1_15640.
(3) 2-Methyl-trans-aconitate <=> (Z)-But-2-ene-1,2,3-tricarboxylate (R11264, EC 5.3.3.-). Catalysed by 2-methylaconitate isomerase: amad1_15645.
(4) (Z)-But-2-ene-1,2,3-tricarboxylate <=> (2S,3R)-3-Hydroxybutane-1,2,3-tricarboxylate. (2S,3R)-3-Hydroxybutane-1,2,3-tricarboxylate <=> (Z)-But-2-ene-1,2,3-tricarboxylate + H2O (R04425, EC 4.2.1.99). Catalysed by aconitate hydratase 2 / 2-methylisocitrate dehydratase: amad1_03635, amad1_03655; aconitate hydratase A / 2-methylisocitrate dehydratase: amad1_01990.
(5) (2S,3R)-3-Hydroxybutane-1,2,3-tricarboxylate <=> Succinate. (2S,3R)-3-Hydroxybutane-1,2,3-tricarboxylate <=> Pyruvate + Succinate (R00409, EC 4.1.3.30). Catalysed by isocitrate/methylisocitrate lyase: amad1_13955; methylisocitrate lyase: prpB (amad1_15630).
(6) Succinate <=> Fumarate. Reaction R02164 (sdhA, amad1_10295, amad1_10280, amad1_10285), as in step 8 of reaction sequence 3.
(7) Fumarate <=> (S)-Malate. Reaction R01082 (amad1_10620, amad1_15855), as in step 9 of reaction sequence 3.
(8) (S)-Malate <=> Oxaloacetate. Reaction R00342 (amad1_17410), as in step 10 of reaction sequence 3.

Reaction sequence 5:
(1) Acetyl-CoA + Oxaloacetate <=> Citrate. Reaction R00351 (amad1_10275, amad1_15635), as in step 1 of reaction sequence 3.
(2) Citrate => cis-Aconitate. Reaction R01325 (amad1_01990, amad1_03635, amad1_03655), as in step 2 of reaction sequence 3.
(3) cis-Aconitate => Isocitrate. Reaction R01900 (amad1_01990, amad1_03635, amad1_03655), as in step 2 of reaction sequence 3.
(4) Isocitrate => Glyoxylate. Isocitrate <=> Succinate + Glyoxylate (R00479, EC 4.1.3.1). Catalysed by isocitrate/methylisocitrate lyase: amad1_13955.
(5) Acetyl-CoA + Glyoxylate <=> (S)-Malate. (S)-Malate + CoA <=> Acetyl-CoA + H2O + Glyoxylate (R00472, EC 2.3.3.9). Catalysed by malate synthase: amad1_13965.
(6) (S)-Malate <=> Oxaloacetate. Reaction R00342 (amad1_17410), as in step 10 of reaction sequence 3.

Reaction sequence 6:
(1) beta-D-Glucose 6-phosphate => D-Glucono-1,5-lactone 6-phosphate. Reaction R02736 (amad1_12170, amad1_12245, amad1_20330), as in step 1 of reaction sequence 1.
(2) D-Glucono-1,5-lactone 6-phosphate => 6-Phospho-D-gluconate. Reaction R02035 (amad1_12165, amad1_12240, amad1_20325), as in step 2 of reaction sequence 1.
(3) 6-Phospho-D-gluconate => 2-Dehydro-3-deoxy-6-phospho-D-gluconate. 6-Phospho-D-gluconate <=> 2-Dehydro-3-deoxy-6-phospho-D-gluconate + H2O (R02036, EC 4.2.1.12). Catalysed by phosphogluconate dehydratase: amad1_12160, amad1_12235, amad1_20320.
(4) 2-Dehydro-3-deoxy-6-phospho-D-gluconate <=> D-Glyceraldehyde 3-phosphate + Pyruvate (R05605, EC 4.1.2.14). Catalysed by 2-dehydro-3-deoxyphosphogluconate aldolase / (4S)-4-hydroxy-2-oxoglutarate aldolase: amad1_12150, amad1_12225, amad1_20310.

Reaction sequence 7:
(1) Glycine + Lipoylprotein <=> [Protein]-S8-aminomethyldihydrolipoyllysine + CO2 (R03425, EC 1.4.4.2). Catalysed by glycine cleavage system P protein (glycine dehydrogenase): amad1_14825.
(2) [Protein]-S8-aminomethyldihydrolipoyllysine + Tetrahydrofolate <=> Dihydrolipoylprotein + 5,10-Methylenetetrahydrofolate + Ammonia (R04125, EC 2.1.2.10). Catalysed by glycine cleavage system T protein (aminomethyltransferase): gcvT (amad1_14835).
(3) Dihydrolipoylprotein => Lipoylprotein. Dihydrolipoylprotein + NAD+ <=> Lipoylprotein + NADH + H+ (R03815, EC 1.8.1.4). Catalysed by dihydrolipoyl dehydrogenase: amad1_05980, amad1_14980.
(4) From the substrate of step 2: Glycine + Tetrahydrofolate => Ammonia + 5,10-Methylenetetrahydrofolate. Glycine + Tetrahydrofolate + NAD+ <=> 5,10-Methylenetetrahydrofolate + Ammonia + CO2 + NADH + H+ (R01221, EC 1.4.1.27). Catalysed by glycine cleavage system P protein (glycine dehydrogenase): amad1_14825; dihydrolipoyl dehydrogenase: amad1_05980, amad1_14980; glycine cleavage system T protein (aminomethyltransferase): gcvT; glycine cleavage system H protein: amad1_14830.

Reaction sequence 8:
(1) 3-Phospho-D-glycerate => 3-Phosphonooxypyruvate. 3-Phospho-D-glycerate + NAD+ <=> 3-Phosphonooxypyruvate + NADH + H+ (R01513, EC 1.1.1.95). Catalysed by D-3-phosphoglycerate dehydrogenase / 2-oxoglutarate reductase: amad1_14925.
(2) 3-Phosphonooxypyruvate => O-Phospho-L-serine. O-Phospho-L-serine + 2-Oxoglutarate <=> 3-Phosphonooxypyruvate + L-Glutamate (R04173, EC 2.6.1.52). Catalysed by phosphoserine aminotransferase: amad1_11140.
(3) O-Phospho-L-serine => L-Serine. O-Phospho-L-serine + H2O <=> L-Serine + Orthophosphate (R00582, EC 3.1.3.3). Catalysed by phosphoserine phosphatase: amad1_13395.

Reaction sequence 9:
(1) Acetyl-CoA <=> Acetyl phosphate. Acetyl-CoA + Orthophosphate <=> CoA + Acetyl phosphate (R00230, EC 2.3.1.8). Catalysed by phosphate acetyltransferase: amad1_07570.
(2) Acetyl phosphate <=> Acetate. ATP + Acetate <=> ADP + Acetyl phosphate (R00315, EC 2.7.2.1). Catalysed by acetate kinase: amad1_07565, amad1_16660, amad1_16780.

Reaction sequence 10 (genes listed for only part of it):
(1) CO2 + D-Ribulose 1,5-bisphosphate => 3-Phospho-D-glycerate. Reaction R00024. No gene is listed for this step.
(2) 3-Phospho-D-glycerate <=> 3-Phospho-D-glyceroyl phosphate. Reaction R01512 (pgk), as in step 7 of reaction sequence 2.
(3) 3-Phospho-D-glyceroyl phosphate <=> D-Glyceraldehyde 3-phosphate. Reaction R01061 (amad1_12105, amad1_12140), as in step 6 of reaction sequence 2.
(4) D-Glyceraldehyde 3-phosphate <=> Glycerone phosphate. Reaction R01015 (amad1_09845), as in step 5 of reaction sequence 2.
(5) D-Glyceraldehyde 3-phosphate + Glycerone phosphate <=> D-Fructose 1,6-bisphosphate. Reaction R01068 (amad1_04080), as in step 4 of reaction sequence 2.
(6) D-Fructose 1,6-bisphosphate => D-Fructose 6-phosphate. D-Fructose 1,6-bisphosphate + H2O <=> D-Fructose 6-phosphate + Orthophosphate (R00762, EC 3.1.3.11). Catalysed by fructose-1,6-bisphosphatase I: amad1_01045.
(7) D-Fructose 6-phosphate + D-Glyceraldehyde 3-phosphate <=> D-Erythrose 4-phosphate + D-Xylulose 5-phosphate. Reaction R01067 (amad1_04065, amad1_19765), as in step 8 of reaction sequence 1.
(8) D-Erythrose 4-phosphate + Glycerone phosphate => Sedoheptulose 1,7-bisphosphate. Sedoheptulose 1,7-bisphosphate <=> Glycerone phosphate + D-Erythrose 4-phosphate (R01829, EC 4.1.2.13). Catalysed by fructose-bisphosphate aldolase, class I: amad1_04080.
(9) From the product of step 7: D-Erythrose 4-phosphate + D-Fructose 6-phosphate <=> Sedoheptulose 7-phosphate + D-Glyceraldehyde 3-phosphate. Reaction R08575 (amad1_15390, amad1_19780), as in step 7 of reaction sequence 1.
(10) From the product of step 8: Sedoheptulose 1,7-bisphosphate => Sedoheptulose 7-phosphate. Reaction R01845. No gene is listed for this step.
(11) Sedoheptulose 7-phosphate + D-Glyceraldehyde 3-phosphate <=> D-Ribose 5-phosphate + D-Xylulose 5-phosphate. Reaction R01641 (amad1_04065, amad1_19765), as in step 6 of reaction sequence 1.
(12) D-Ribose 5-phosphate <=> D-Ribulose 5-phosphate. Reaction R01056 (amad1_14920), as in step 5 of reaction sequence 1.
(13) From the product of step 11: D-Xylulose 5-phosphate <=> D-Ribulose 5-phosphate. Reaction R01529 (amad1_02265), as in step 4 of reaction sequence 1.
(14) D-Ribulose 5-phosphate => D-Ribulose 1,5-bisphosphate. ATP + D-Ribulose 5-phosphate <=> ADP + D-Ribulose 1,5-bisphosphate (R01523, EC 2.7.1.19). Catalysed by phosphoribulokinase: amad1_19480.

Reaction sequence 11 (genes listed for only part of it):
(1) D-Ribulose 1,5-bisphosphate => 2-Phosphoglycolate + 3-Phospho-D-glycerate. Reaction R03140. No gene is listed for this step.
(2) 2-Phosphoglycolate => Glycolate. Reaction R01334. No gene is listed for this step.
(3) Glycolate + Oxygen => Glyoxylate + Hydrogen peroxide. Reaction R00475. No gene is listed for this step.
(4) Hydrogen peroxide => Oxygen. 2 Hydrogen peroxide <=> Oxygen + 2 H2O (R00009, EC 1.11.1.6). Catalysed by catalase: amad1_02360, amad1_12590.
(5) From the product of step 3: Glyoxylate + L-Glutamate => 2-Oxoglutarate + Glycine. Glycine + 2-Oxoglutarate <=> Glyoxylate + L-Glutamate (R00372, EC 2.6.1.44). Catalysed by alanine-glyoxylate transaminase / serine-glyoxylate transaminase / serine-pyruvate transaminase: amad1_10675.
- Alternative to step 5: Glyoxylate => Glycine. L-Alanine + Glyoxylate <=> Pyruvate + Glycine (R00369, EC 2.6.1.44). Catalysed by alanine-glyoxylate transaminase / serine-glyoxylate transaminase / serine-pyruvate transaminase: amad1_10675.
(6) Glycine => L-Serine. 5,10-Methylenetetrahydrofolate + Glycine + H2O <=> Tetrahydrofolate + L-Serine (R00945, EC 2.1.2.1). Catalysed by glycine hydroxymethyltransferase: glyA (amad1_13365).
(7) L-Serine + Glyoxylate <=> Hydroxypyruvate + Glycine (R00588, EC 2.6.1.45). Catalysed by alanine-glyoxylate transaminase / serine-glyoxylate transaminase / serine-pyruvate transaminase: amad1_10675.
(8) Hydroxypyruvate => D-Glycerate. D-Glycerate + NAD+ <=> Hydroxypyruvate + NADH + H+ (R01388, EC 1.1.1.29). Catalysed by glycerate dehydrogenase: amad1_20025.
(9) D-Glycerate => 3-Phospho-D-glycerate. ATP + D-Glycerate <=> ADP + 3-Phospho-D-glycerate (R01514, EC 2.7.1.31). Catalysed by D-glycerate 3-kinase: amad1_11295.
(10) From the product of step 7: Glycine => Ammonia. Reaction R01221 (amad1_14825, amad1_05980, amad1_14980, gcvT, amad1_14830), as in step 4 of reaction sequence 7.

Reaction sequence 12 (genes listed for only part of it):
(1) Glycine => L-Serine. Reaction R00945 (glyA), as in step 6 of reaction sequence 11.
(2) L-Serine => Hydroxypyruvate. Reaction R00588 (amad1_10675), as in step 7 of reaction sequence 11.
(3) Hydroxypyruvate => D-Glycerate. Reaction R01388 (amad1_20025), as in step 8 of reaction sequence 11.
(4) D-Glycerate => 2-Phospho-D-glycerate. D-Glycerate + ATP <=> 2-Phospho-D-glycerate + ADP (R08572, EC 2.7.1.165). Catalysed by glycerate 2-kinase: amad1_15660.
(5) 2-Phospho-D-glycerate <=> Phosphoenolpyruvate. Reaction R00658 (amad1_04580), as in step 9 of reaction sequence 2.
(6) Phosphoenolpyruvate => Oxaloacetate. Orthophosphate + Oxaloacetate <=> H2O + Phosphoenolpyruvate + CO2 (R00345, EC 4.1.1.31). Catalysed by phosphoenolpyruvate carboxylase: amad1_17390.
(7) Oxaloacetate <=> (S)-Malate. Reaction R00342 (amad1_17410), as in step 10 of reaction sequence 3.
(8) (S)-Malate => L-Malyl-CoA. Reaction R01256. No gene is listed for this step.
(9) L-Malyl-CoA <=> Glyoxylate. Reaction R00473. No gene is listed for this step.
(10) Glyoxylate => Glycine. Reaction R00588 (amad1_10675), as in step 7 of reaction sequence 11.

Further reactions:
- Acetyl-CoA => Malonyl-CoA. ATP + Acetyl-CoA + HCO3- <=> ADP + Orthophosphate + Malonyl-CoA (R00742, EC 6.4.1.2). Catalysed by acetyl-CoA carboxylase, biotin carboxylase subunit: amad1_19375; acetyl-CoA carboxylase carboxyl transferase subunit alpha: amad1_04905; acetyl-CoA carboxylase carboxyl transferase subunit beta: amad1_12655; acetyl-CoA carboxylase biotin carboxyl carrier protein: amad1_19370.
- 3-Hydroxypropionyl-CoA => Propenoyl-CoA. 3-Hydroxypropionyl-CoA <=> Propenoyl-CoA + H2O (R03045, EC 4.2.1.17). Catalysed by 3-hydroxyacyl-CoA dehydrogenase / enoyl-CoA hydratase / 3-hydroxybutyryl-CoA epimerase: fadJ (amad1_06670); 3-hydroxyacyl-CoA dehydrogenase / enoyl-CoA hydratase / 3-hydroxybutyryl-CoA epimerase / enoyl-CoA isomerase: fadB (amad1_02940).
- Crotonoyl-CoA <=> (S)-3-Hydroxybutanoyl-CoA. (S)-3-Hydroxybutanoyl-CoA <=> Crotonoyl-CoA + H2O (R03026, EC 4.2.1.150, 4.2.1.17). Catalysed by short-chain-enoyl-CoA hydratase: amad1_20290; 3-hydroxyacyl-CoA dehydrogenase / enoyl-CoA hydratase / 3-hydroxybutyryl-CoA epimerase: fadJ; 3-hydroxyacyl-CoA dehydrogenase / enoyl-CoA hydratase / 3-hydroxybutyryl-CoA epimerase / enoyl-CoA isomerase: fadB.
- (S)-3-Hydroxybutanoyl-CoA <=> Acetoacetyl-CoA. (S)-3-Hydroxybutanoyl-CoA + NAD+ <=> Acetoacetyl-CoA + NADH + H+ (R01975, EC 1.1.1.35). Catalysed by 3-hydroxyacyl-CoA dehydrogenase / enoyl-CoA hydratase / 3-hydroxybutyryl-CoA epimerase: fadJ; 3-hydroxyacyl-CoA dehydrogenase / enoyl-CoA hydratase / 3-hydroxybutyryl-CoA epimerase / enoyl-CoA isomerase: fadB; 3-hydroxyacyl-CoA dehydrogenase: amad1_09180.
- Acetoacetyl-CoA <=> Acetyl-CoA. 2 Acetyl-CoA <=> CoA + Acetoacetyl-CoA (R00238, EC 2.3.1.16, 2.3.1.9). Catalysed by acetyl-CoA C-acetyltransferase: amad1_08490, amad1_09185.
- Pyruvate => Phosphoenolpyruvate. ATP + Pyruvate + H2O <=> AMP + Phosphoenolpyruvate + Orthophosphate (R00199, EC 2.7.9.2). Catalysed by pyruvate, water dikinase: amad1_09575.
- (S)-Malate <=> Pyruvate. (S)-Malate + NAD+ <=> Pyruvate + CO2 + NADH + H+ (R00214, EC 1.1.1.38). Catalysed by malate dehydrogenase (oxaloacetate-decarboxylating): amad1_02335.
- Acetate => Acetyl-CoA. ATP + Acetate + CoA <=> AMP + Diphosphate + Acetyl-CoA (R00235, EC 6.2.1.1). Catalysed by acetyl-CoA synthetase: amad1_17525.
- 10-Formyltetrahydrofolate => 5,10-Methenyltetrahydrofolate. 5,10-Methenyltetrahydrofolate + H2O <=> 10-Formyltetrahydrofolate + H+ (R01655, EC 3.5.4.9). Catalysed by methylenetetrahydrofolate dehydrogenase (NADP+) / methenyltetrahydrofolate cyclohydrolase: amad1_13665.
- 5,10-Methenyltetrahydrofolate => 5,10-Methylenetetrahydrofolate. 5,10-Methylenetetrahydrofolate + NADP+ <=> 5,10-Methenyltetrahydrofolate + NADPH (R01220, EC 1.5.1.5). Catalysed by methylenetetrahydrofolate dehydrogenase (NADP+) / methenyltetrahydrofolate cyclohydrolase: amad1_13665.
- 5,10-Methylenetetrahydrofolate => 5-Methyltetrahydrofolate. 5-Methyltetrahydrofolate + NAD+ <=> 5,10-Methylenetetrahydrofolate + NADH + H+ (R07168, EC 1.5.1.54). Catalysed by methylenetetrahydrofolate reductase (NADH): amad1_18295.
- 3-Oxopropanoate => Acetyl-CoA. 3-Oxopropanoate + CoA + NAD+ <=> Acetyl-CoA + CO2 + NADH + H+ (R00705, EC 1.2.1.18, 1.2.1.27). Catalysed by malonate-semialdehyde dehydrogenase (acetylating) / methylmalonate-semialdehyde dehydrogenase: amad1_16530, amad1_17270.
- 3-Oxopropanoate => Acetyl-CoA. 3-Oxopropanoate + CoA + NADP+ <=> Acetyl-CoA + CO2 + NADPH + H+ (R00706, EC 1.2.1.18). Catalysed by malonate-semialdehyde dehydrogenase (acetylating) / methylmalonate-semialdehyde dehydrogenase: amad1_16530, amad1_17270.
- Oxaloacetate => Phosphoenolpyruvate. ATP + Oxaloacetate <=> ADP + Phosphoenolpyruvate + CO2 (R00341, EC 4.1.1.49). Catalysed by phosphoenolpyruvate carboxykinase (ATP): amad1_19520.
- (S)-Malate <=> Pyruvate + CO2. (S)-Malate + NADP+ <=> Pyruvate + CO2 + NADPH + H+ (R00216, EC 1.1.1.40). Catalysed by malate dehydrogenase (oxaloacetate-decarboxylating)(NADP+): amad1_18285.
- L-Serine => O-Acetyl-L-serine. L-Serine + Acetyl-CoA <=> O-Acetyl-L-serine + CoA (R00586, EC 2.3.1.30). Catalysed by serine O-acetyltransferase: amad1_00980, amad1_13825.
- D-Ribose 5-phosphate <=> 5-Phospho-alpha-D-ribose 1-diphosphate. ATP + D-Ribose 5-phosphate <=> AMP + 5-Phospho-alpha-D-ribose 1-diphosphate (R01049, EC 2.7.6.1). Catalysed by ribose-phosphate pyrophosphokinase: amad1_07715.
- Pyruvate => Acetyl-CoA. Pyruvate + CoA + NAD+ <=> Acetyl-CoA + CO2 + NADH + H+ (R00209, EC 1.2.1.104). Catalysed by pyruvate dehydrogenase E1 component: aceE (amad1_14990); dihydrolipoyl dehydrogenase: amad1_05980, amad1_14980; pyruvate dehydrogenase E2 component (dihydrolipoyllysine-residue acetyltransferase): amad1_14985.
- Crotonoyl-CoA => Butanoyl-CoA. Butanoyl-CoA + NAD+ <=> Crotonoyl-CoA + NADH + H+ (R01171, EC 1.3.1.44). Catalysed by enoyl-[acyl-carrier protein] reductase / trans-2-enoyl-CoA reductase (NAD+): amad1_17380.
- 2-Oxoglutarate => Succinyl-CoA. 2-Oxoglutarate + CoA + NAD+ <=> Succinyl-CoA + CO2 + NADH + H+ (R08549, EC 1.2.1.105). Catalysed by 2-oxoglutarate dehydrogenase E1 component: sucA; dihydrolipoyl dehydrogenase: amad1_05980, amad1_14980; 2-oxoglutarate dehydrogenase E2 component (dihydrolipoamide succinyltransferase): amad1_10305.
- alpha-D-Glucose 6-phosphate <=> beta-D-Fructose 6-phosphate (R02740, EC 5.3.1.9). Catalysed by glucose-6-phosphate isomerase: pgi.
- L-Serine => Ammonia + Pyruvate. L-Serine <=> Pyruvate + Ammonia (R00220, EC 4.3.1.17, 4.3.1.19). Catalysed by L-serine dehydratase: amad1_10605; threonine dehydratase: amad1_17205, amad1_19955.
- Formaldehyde => Formate. S-Formylglutathione + H2O <=> Formate + Glutathione (R00527, EC 3.1.2.12). Catalysed by S-formylglutathione hydrolase: amad1_17055.
- Formaldehyde => Formate. S-(Hydroxymethyl)glutathione + NAD+ <=> S-Formylglutathione + NADH + H+ (R06983, EC 1.1.1.284). Catalysed by S-(hydroxymethyl)glutathione dehydrogenase / alcohol dehydrogenase: amad1_15435.

Name of this pathway: Carbon metabolism - Alteromonas mediterranea DE1
KEGG pathway amaa01200
Class: Pathway map

Carbon metabolism is the most basic aspect of life. This map presents an overall view of central carbon metabolism, where the number of carbons is shown for each compound denoted by a circle, excluding a cofactor (CoA, CoM, THF, or THMPT) that is replaced by an asterisk. The map contains carbon utilization pathways of glycolysis (map00010), pentose phosphate pathway (map00030), and citrate cycle (map00020), and six known carbon fixation pathways (map00710 and map00720) as well as some pathways of methane metabolism (map00680). The six carbon fixation pathways are: (1) reductive pentose phosphate cycle (Calvin cycle) in plants and cyanobacteria that perform oxygenic photosynthesis, (2) reductive citrate cycle in photosynthetic green sulfur bacteria and some chemolithoautotrophs, (3) 3-hydroxypropionate bi-cycle in photosynthetic green nonsulfur bacteria, two variants of 4-hydroxybutyrate pathways in Crenarchaeota called (4) hydroxypropionate-hydroxybutyrate cycle and (5) dicarboxylate-hydroxybutyrate cycle, and (6) reductive acetyl-CoA pathway in methanogenic bacteria.

Modules complete in this genome:
- Serine biosynthesis, glycerate-3P => serine (M00020)
- Cysteine biosynthesis, serine => cysteine (M00021)
- Citrate cycle, first carbon oxidation, oxaloacetate => 2-oxoglutarate (M00010)
- Citrate cycle, second carbon oxidation, 2-oxoglutarate => oxaloacetate (M00011)
- Glyoxylate cycle (M00012)
- Glycolysis, core module involving three-carbon compounds (M00002)
- Pentose phosphate pathway (Pentose phosphate cycle) (M00004)
- PRPP biosynthesis, ribose-5P => PRPP (M00005)
- Pentose phosphate pathway, oxidative phase, glucose-6P => ribulose-5P (M00006)
- Glycolysis (Embden-Meyerhof pathway), glucose => pyruvate (M00001)
- Pentose phosphate pathway, non-oxidative phase, fructose-6P => ribose-5P (M00007)
- Entner-Doudoroff pathway, glucose-6P => glyceraldehyde-3P + pyruvate (M00008)
- Citrate cycle (TCA cycle, Krebs cycle) (M00009)
- Glycine cleavage system (M00621)
- Phosphate acetyltransferase-acetate kinase pathway, acetyl-CoA => acetate (M00579)
- CAM (Crassulacean acid metabolism), dark (M00168)
- Pyruvate oxidation, pyruvate => acetyl-CoA (M00307)
- Methylcitrate cycle (M00982)
